Cardiolipin Biosynthesis CL(8:0/12:0/i-19:0/24:0) (SMP0668558)

Organism: Rattus norvegicus
Category: Metabolite Pathway / Metabolic
Propagated by homology from SMP0227477

Summary
Cardiolipin (CL) is an important component of the inner mitochondrial membrane where it constitutes about 20% of the total lipid composition. It is essential for the optimal function of numerous enzymes that are involved in mitochondrial energy metabolism (Wikipedia). Cardiolipin biosynthesis occurs mainly in the mitochondria, but there also exists an alternative synthesis route for CDP-diacylglycerol that takes place in the endoplasmic reticulum. This second route may supplement this pathway. All membrane-localized enzymes are coloured dark green in the image. First, dihydroxyacetone phosphate (or glycerone phosphate) from glycolysis is used by the cytosolic enzyme glycerol-3-phosphate dehydrogenase [NAD(+)] to synthesize sn-glycerol 3-phosphate. Second, the mitochondrial outer membrane enzyme glycerol-3-phosphate acyltransferase esterifies an acyl-group to the sn-1 position of sn-glycerol 3-phosphate to form 1-acyl-sn-glycerol 3-phosphate (lysophosphatidic acid or LPA). Third, the enzyme 1-acyl-sn-glycerol-3-phosphate acyltransferase converts LPA into phosphatidic acid (PA or 1,2-diacyl-sn-glycerol 3-phosphate) by esterifying an acyl-group to the sn-2 position of the glycerol backbone. PA is then transferred to the inner mitochondrial membrane to continue cardiolipin synthesis. Fourth, magnesium-dependent phosphatidate cytidylyltransferase catalyzes the conversion of PA into CDP-diacylglycerol. Fifth, CDP-diacylglycerol--glycerol-3-phosphate 3-phosphatidyltransferase synthesizes phosphatidylglycerophosphate (PGP). Sixth, phosphatidylglycerophosphatase and protein-tyrosine phosphatase dephosphorylates PGP to form phosphatidylglycerol (PG). Last, cardiolipin synthase catalyzes the synthesis of cardiolipin by transferring a phosphatidyl group from a second CDP-diacylglycerol to PG. It requires a divalent metal cation cofactor.

References
PMID 15057822, PMID 22673903, PMID 15489334, PMID 15632090